Pathway: Fluorobenzoate degradation - Dactylosporangium vinaceum NRRL B-16293
KEGG pathway dmat00364
Organism: Dactylosporangium vinaceum NRRL B-16293 (Prokaryotes > Bacteria > Actinomycetota > Dactylosporangium)
Projected from a reference pathway through KEGG orthologs, so not all of it need apply to this organism.
Class: Metabolism > Xenobiotics biodegradation and metabolism

## Reactions
* 3-Fluorocatechol => 2-Fluoro-cis,cis-muconate. 3-Fluorocatechol + Oxygen <=> 2-Fluoro-cis,cis-muconate (R08114, EC 1.13.11.1). Catalysed by catechol 1,2-dioxygenase: Dmats_28185.
* 5-Fluoromuconolactone => 2-Maleylacetate. 5-Fluoromuconolactone + H2O <=> 2-Maleylacetate + Hydrofluoric acid (R08120, EC 3.1.1.45). Catalysed by carboxymethylenebutenolidase: Dmats_29935, Dmats_37815.
* 4-Fluorocatechol => 3-Fluoro-cis,cis-muconate. 4-Fluorocatechol + Oxygen <=> 3-Fluoro-cis,cis-muconate (R08115, EC 1.13.11.1). Catalysed by catechol 1,2-dioxygenase: Dmats_28185.
* 4-Fluoromuconolactone => 2-Maleylacetate. 4-Fluoromuconolactone + H2O <=> 2-Maleylacetate + Hydrofluoric acid (R08121, EC 3.1.1.45). Catalysed by carboxymethylenebutenolidase: Dmats_29935, Dmats_37815.
